Oxidative Phosphorylation in Flexistipes sinusarabici DSM 4947
Subsystem of KBase model GCF_000218625.1, a genome-scale metabolic model of Flexistipes sinusarabici DSM 4947. It holds 9 reactions and 8 genes.
The model file names no subsystems; reactions are grouped by the subsystem or pathway that their identifiers have in BiGG, VMH, KEGG or MetaCyc, so a group may be only a fragment of its pathway.

1. hydrogenase (ubiquinone-8: 2 protons), EC 1.18.99.1
   2 H+ [cytosol] + H2 [cytosol] + Ubiquinone-8 [cytosol] => 2 H+ [extracellular space] + Ubiquinol-8 [cytosol]
   Genes: FLEXSI_RS02020

2. succinate dehyrdogenase
   FADH2 + Ubiquinone-8 => FAD + H+ + Ubiquinol-8  (cytosol)
   Genes: (FLEXSI_RS03490 and FLEXSI_RS03485) or FLEXSI_RS03500

3. Trimethylamine N-oxide reductase (menaquinol 8)
   H+ + (CH3)3NO + Menaquinol 8 <=> H2O + (CH3)3N + Menaquinone 8  (cytosol)
   Genes: FLEXSI_RS11520

4. Trimethylamine N-oxide reductase (demethylmenaquinol 8)
   H+ + (CH3)3NO + 2-Demethylmenaquinol 8 <=> H2O + (CH3)3N + 2-Demethylmenaquinone 8  (cytosol)
   Genes: FLEXSI_RS11520

5. Dimethyl sulfoxide reductase (Demethylmenaquinol 8)
   DMSO + 2-Demethylmenaquinol 8 <=> H2O + Methyl sulfide + 2-Demethylmenaquinone 8  (cytosol)
   Genes: FLEXSI_RS11520

6. Dimethyl sulfoxide reductase (Menaquinol 8)
   DMSO + Menaquinol 8 <=> H2O + Methyl sulfide + Menaquinone 8  (cytosol)
   Genes: FLEXSI_RS11520

7. Nitrate reductase (Menaquinol-8)
   2 H+ [cytosol] + Nitrate [cytosol] + Menaquinol 8 [cytosol] <=> H2O [cytosol] + 2 H+ [extracellular space] + Nitrite [cytosol] + Menaquinone 8 [cytosol]
   Genes: FLEXSI_RS01390

8. Nitrate reductase (Ubiquinol-8), EC 1.7.99.4
   2 H+ [cytosol] + Nitrate [cytosol] + Ubiquinol-8 [cytosol] => H2O [cytosol] + 2 H+ [extracellular space] + Nitrite [cytosol] + Ubiquinone-8 [cytosol]
   Genes: FLEXSI_RS01390 or FLEXSI_RS01375

9. cytochrome oxidase bd (menaquinol-8: 2 protons)
   0.5 O2 [cytosol] + 2 H+ [cytosol] + Menaquinol 8 [cytosol] => H2O [cytosol] + 2 H+ [extracellular space] + Menaquinone 8 [cytosol]
   Genes: FLEXSI_RS02020 or FLEXSI_RS02025 or FLEXSI_RS03500

Genes: FLEXSI_RS02020, FLEXSI_RS03490, FLEXSI_RS03485, FLEXSI_RS03500, FLEXSI_RS11520, FLEXSI_RS01390, FLEXSI_RS01375, FLEXSI_RS02025